Cardiolipin Biosynthesis CL(16:0/18:0/16:0/22:6(4Z,7Z,10Z,13Z,16Z,19Z)) (SMP0092579, PW093600)

Organism: Rattus norvegicus
Category: Metabolic

Summary
Cardiolipin (CL) is an important component of the inner mitochondrial membrane where it constitutes about 20% of the total lipid composition. It is essential for the optimal function of numerous enzymes that are involved in mitochondrial energy metabolism (Wikipedia). Cardiolipin biosynthesis occurs mainly in the mitochondria, but there also exists an alternative synthesis route for CDP-diacylglycerol that takes place in the endoplasmic reticulum. This second route may supplement this pathway. All membrane-localized enzymes are coloured dark green in the image. First, dihydroxyacetone phosphate (or glycerone phosphate) from glycolysis is used by the cytosolic enzyme glycerol-3-phosphate dehydrogenase [NAD(+)] to synthesize sn-glycerol 3-phosphate. Second, the mitochondrial outer membrane enzyme glycerol-3-phosphate acyltransferase esterifies an acyl-group to the sn-1 position of sn-glycerol 3-phosphate to form 1-acyl-sn-glycerol 3-phosphate (lysophosphatidic acid or LPA). Third, the enzyme 1-acyl-sn-glycerol-3-phosphate acyltransferase converts LPA into phosphatidic acid (PA or 1,2-diacyl-sn-glycerol 3-phosphate) by esterifying an acyl-group to the sn-2 position of the glycerol backbone. PA is then transferred to the inner mitochondrial membrane to continue cardiolipin synthesis. Fourth, magnesium-dependent phosphatidate cytidylyltransferase catalyzes the conversion of PA into CDP-diacylglycerol. Fifth, CDP-diacylglycerol--glycerol-3-phosphate 3-phosphatidyltransferase synthesizes phosphatidylglycerophosphate (PGP). Sixth, phosphatidylglycerophosphatase and protein-tyrosine phosphatase dephosphorylates PGP to form phosphatidylglycerol (PG). Last, cardiolipin synthase catalyzes the synthesis of cardiolipin by transferring a phosphatidyl group from a second CDP-diacylglycerol to PG. It requires a divalent metal cation cofactor.

Proteins
Phosphatidate cytidylyltransferase (Cds2, G3V8W2); Phosphatidylglycerophosphatase and protein-tyrosine phosphatase 1 (Ptpmt1, G3V7B6); CDP-diacylglycerol--glycerol-3-phosphate 3-phosphatidyltransferase (Pgs1, D4A5W8); Cardiolipin synthase (CMP-forming) (Crls1, Q5U2V5); Glycerol-3-phosphate dehydrogenase [NAD(+)] (Gpd1l, D3ZAP9); Glycerol-3-phosphate acyltransferase 2, mitochondrial (Gpat2, D3ZI76); 1-acylglycerol-3-phosphate O-acyltransferase 1

Metabolites
CDP-DG(16:0/18:0); CDP-DG(16:0/22:6(4Z,7Z,10Z,13Z,16Z,19Z)); CL(16:0/18:0/16:0/22:6(4Z,7Z,10Z,13Z,16Z,19Z)); Coenzyme A; Cytidine monophosphate; Cytidine triphosphate; Dihydroxyacetone phosphate; Glycerol 3-phosphate; Hydrogen Ion; LPA(16:0/0:0); NAD; NADH; PA(16:0/18:0); PG(16:0/18:0); PGP(16:0/18:0); Palmityl-CoA; Phosphate; Pyrophosphate; Stearoyl-CoA; Water

Reactions
1. NADH + Dihydroxyacetone phosphate + Hydrogen Ion => NAD + Glycerol 3-phosphate; catalysed by Glycerol-3-phosphate dehydrogenase [NAD(+)], cytoplasmic (Gpd1l)
2. Palmityl-CoA + Glycerol 3-phosphate => Coenzyme A + LPA(16:0/0:0); catalysed by Glycerol-3-phosphate acyltransferase 2, mitochondrial (Gpat2)
3. Stearoyl-CoA + LPA(16:0/0:0) => Coenzyme A + PA(16:0/18:0); catalysed by 1-acylglycerol-3-phosphate O-acyltransferase 1
4. Transport: PA(16:0/18:0) [Mitochondrial Outer Membrane] => PA(16:0/18:0) [Mitochondrial Inner Membrane]
5. Cytidine triphosphate + PA(16:0/18:0) => CDP-DG(16:0/18:0) + Pyrophosphate; catalysed by Phosphatidate cytidylyltransferase (Cds2); EC 2.7.7.41
6. CDP-DG(16:0/18:0) + Glycerol 3-phosphate => Cytidine monophosphate + PGP(16:0/18:0); catalysed by CDP-diacylglycerol--glycerol-3-phosphate 3-phosphatidyltransferase (Pgs1); EC 2.7.8.5
7. Water + PGP(16:0/18:0) => PG(16:0/18:0) + Phosphate; catalysed by Phosphatidylglycerophosphatase and protein-tyrosine phosphatase 1 (Ptpmt1)
8. CDP-DG(16:0/22:6(4Z,7Z,10Z,13Z,16Z,19Z)) + PG(16:0/18:0) => CL(16:0/18:0/16:0/22:6(4Z,7Z,10Z,13Z,16Z,19Z)) + Cytidine monophosphate; catalysed by Cardiolipin synthase (CMP-forming) (Crls1)

Linked pathways
Glycolysis via Dihydroxyacetone phosphate